Gut microbiome atlas model msp_0824: Propanoate metabolism
Organism: [Clostridium] sp. CAG:967 (metagenomic species pangenome msp_0824)
6 reactions.
The model file names no subsystems; reactions are grouped by the subsystem or pathway that their identifiers have in BiGG, VMH, KEGG or MetaCyc, so a group may be only a fragment of its pathway.

1. Propinol adenylate:CoA ligase (AMP-forming) (rxn00675), EC 6.2.1.1, 6.2.1.17
   CoA + Propionyladenylate -> AMP + Propionyl-CoA  (cytosol)

2. 2-oxobutanoate:ferredoxin 2-oxidoreductase (CoA-propanoylating) (rxn14178), EC 1.2.7.1, 1.2.7.2
   CoA + 2-Oxobutyrate + 2 Oxidizedferredoxin <-> CO2 + 2 H+ + Propionyl-CoA + 2 Reducedferredoxin  (cytosol)

3. Propanoate:CoA ligase (AMP-forming) (rxn00986), EC 6.2.1.1, 6.2.1.17
   PPi + Propionyladenylate -> ATP + H+ + Propionate  (cytosol)

4. Acetoacetyl-CoA:acetate CoA-transferase (rxn00990), EC 2.8.3.8
   Acetate + Acetoacetyl-CoA <-> Acetyl-CoA + Acetoacetate  (cytosol)

5. Propane-1,3-diol:NAD+ 1-oxidoreductase (rxn01710), EC 1.1.1.202
   NADH + H+ + Propanal -> NAD + Optal  (cytosol)

6. aldose reductase (methylglyoxal) (rxn01832), EC 1.1.1.-
   NADPH + H+ + 2-Oxopropanal -> NADP + Acetol  (cytosol)